Glyoxylate and dicarboxylate metabolism in Phocaeicola massiliensis
Subsystem of Bacteroides_massiliensis_B846dnLKV334 (opencobra/cobratoolbox), a genome-scale metabolic model of Phocaeicola massiliensis. It holds 4 reactions and 7 genes.

1. Glycoaldehyde:CO2 ligase
   CO2 + glycolaldehyde → H+ + 3-hydroxypyruvate  (cytosol)
   Genes: g.29559.CDS.1740

2. glycerate kinase, EC 2.7.1.165, 2.7.1.31
   ATP + D-glycerate → H+ + ADP + D-Glycerate 2-phosphate  (cytosol)
   Genes: g.29559.CDS.3553

3. lacaldehyde reductase (S-propane-1,2-diol forming), EC 1.1.1.77
   H+ + NADH + (S)-lactaldehyde ⇌ NAD+ + (S)-propane-1,2-diol  (cytosol)
   Genes: (g.29559.CDS.627 or g.29559.CDS.510 or g.29559.CDS.3973) or (g.29559.CDS.510 or g.29559.CDS.3973 or g.29559.CDS.627)

4. Phosphoglycolate phosphatase, EC 3.1.3.18
   H2O + 2-phosphonatoglycolate(3-) → phosphate + glycolate  (cytosol)
   Genes: g.29559.CDS.2146 or g.29559.CDS.1065

Genes: g.29559.CDS.1740, g.29559.CDS.3553, g.29559.CDS.627, g.29559.CDS.510, g.29559.CDS.3973, g.29559.CDS.2146, g.29559.CDS.1065